Cardiolipin Biosynthesis CL(11:0/11:0/i-14:0/a-25:0) (SMP0182845)

Organism: Homo sapiens
Category: Metabolite Pathway / Metabolic

Description
Cardiolipin (CL) is an important component of the inner mitochondrial membrane where it constitutes about 20% of the total lipid composition. It is essential for the optimal function of numerous enzymes that are involved in mitochondrial energy metabolism (Wikipedia). Cardiolipin biosynthesis occurs mainly in the mitochondria, but there also exists an alternative synthesis route for CDP-diacylglycerol that takes place in the endoplasmic reticulum. This second route may supplement this pathway. All membrane-localized enzymes are coloured dark green in the image. First, dihydroxyacetone phosphate (or glycerone phosphate) from glycolysis is used by the cytosolic enzyme glycerol-3-phosphate dehydrogenase [NAD(+)] to synthesize sn-glycerol 3-phosphate. Second, the mitochondrial outer membrane enzyme glycerol-3-phosphate acyltransferase esterifies an acyl-group to the sn-1 position of sn-glycerol 3-phosphate to form 1-acyl-sn-glycerol 3-phosphate (lysophosphatidic acid or LPA). Third, the enzyme 1-acyl-sn-glycerol-3-phosphate acyltransferase converts LPA into phosphatidic acid (PA or 1,2-diacyl-sn-glycerol 3-phosphate) by esterifying an acyl-group to the sn-2 position of the glycerol backbone. PA is then transferred to the inner mitochondrial membrane to continue cardiolipin synthesis. Fourth, magnesium-dependent phosphatidate cytidylyltransferase catalyzes the conversion of PA into CDP-diacylglycerol. Fifth, CDP-diacylglycerol--glycerol-3-phosphate 3-phosphatidyltransferase synthesizes phosphatidylglycerophosphate (PGP). Sixth, phosphatidylglycerophosphatase and protein-tyrosine phosphatase dephosphorylates PGP to form phosphatidylglycerol (PG). Last, cardiolipin synthase catalyzes the synthesis of cardiolipin by transferring a phosphatidyl group from a second CDP-diacylglycerol to PG. It requires a divalent metal cation cofactor.

Reactions among these elements
1. Dihydroxyacetone phosphate + NADH => Glycerol 3-phosphate + NAD; enzyme: Glycerol-3-phosphate dehydrogenase [NAD(+)], cytoplasmic (GPD1)

Proteins
Glycerol-3-phosphate dehydrogenase [NAD(+)], cytoplasmic (GPD1, P21695); 1-Acyl-sn-glycerol-3-phosphate acyltransferase epsilon (AGPAT5, Q9NUQ2); Phosphatidate cytidylyltransferase 2 (CDS2, O95674); CDP-diacylglycerol--glycerol-3-phosphate 3-phosphatidyltransferase, mitochondrial (PGS1, Q32NB8); Phosphatidylglycerophosphatase and protein-tyrosine phosphatase 1 (PTPMT1, Q8WUK0); Cardiolipin synthase (CRLS1, Q9UJA2); Glycerol-3-phosphate acyltransferase

Genes in the diagram
GPAM

Metabolites
CDP-DG(i-14:0/a-25:0); Coenzyme A; Cytidine monophosphate; Cytidine triphosphate; Dihydroxyacetone phosphate; Glycerol 3-phosphate; Hydrogen Ion; NAD; NADH; PG(16:0/16:0); Phosphate; Pyrophosphate; Undecanoyl-CoA; Water

References
PMID 16678169, PMID 21173190, PMID 22409430, PMID 16460752, PMID 24549054, PMID 7772607, PMID 14702039, PMID 17974005